Sulfur metabolism in Prevotella corporis DSM 18810
Subsystem of AGORA 1.03 Prevotella corporis DSM 18810, a genome-scale metabolic model of Prevotella corporis DSM 18810. It holds 3 reactions and 3 genes.

1. Thiosulfate thiol sulfurtransferase
   2 Reduced glutathione + thiosulfate(2-) <=> Oxidized glutathione + Hydrogen sulfide + Sulfite  (cytosol)
   Genes: g.207237.CDS.1557

2. AMP,sulfite:thioredoxin-disulfide oxidoreductase(adenosine-5-phosphosulfate-forming)
   Water + Phosphoadenosine phosphosulfate + Reduced thioredoxin => AMP + 2 proton + hydrogenphosphate + Sulfite + Oxidized thioredoxin  (cytosol)
   Genes: unknown gene and g.207237.CDS.1387

3. Thioredoxin reductase (EC 1.8.1.9)
   proton + Nicotinamide adenine dinucleotide phosphate - reduced + Oxidized thioredoxin <=> Nicotinamide adenine dinucleotide phosphate + Reduced thioredoxin  (cytosol)
   Genes: g.207237.CDS.611

Genes: g.207237.CDS.1387, g.207237.CDS.611, g.207237.CDS.1557